Plant polysaccharide degradation in Bacteroides graminisolvens DSM 19988
Subsystem of AGORA 1.03 Bacteroides graminisolvens DSM 19988, a genome-scale metabolic model of Bacteroides graminisolvens DSM 19988. It holds 6 reactions and 3 genes.

reaction | equation | compartment | EC | gene rule | PMID
arabinotriose arabinosidase | Arabinotriose + 2 Water -> 3 L-arabinose | extracellular space | - | (g.207058.CDS.2133 or g.207058.CDS.1813) or g.207058.CDS.2301 | -
a-galactosidase (melibiose) | Water + Melibiose -> D-Galactose + D-glucose | cytosol | 3.2.1.22 | - | -
Pectin degradation by extracellular endopolygalacturonase and pectinesterase, gut microbiota specific | 390 Water + proton + pectins -> 390 D-Galacturonate + 195 methanol | extracellular space | - | - | -
Raffinose galactohydrolase | Water + Raffinose -> D-Galactose + Sucrose | cytosol | 3.2.1, 3.2.1.22 | - | -
sucrose hydrolyzing enzyme | Water + Sucrose -> D-Fructose + D-glucose | cytosol | 2.4.1.10, 2.4.1.4, 2.4.1.9 | - | -
Xylan degradation, assumed extracellular | 527 Water + Oat spelt xylan, MW 79200 (DOI: 10.1002/masy.200551405) = 528 xyl_D -> 528 aldehydo-D-xylose | extracellular space | - | - | -